Nitrogen metabolism in Gardnerella vaginalis
Subsystem of 2702.441 (emmamglass/bacterialvaginosis_interactions), a genome-scale metabolic model of Gardnerella vaginalis. It holds 3 reactions and 5 genes.
The model file names no subsystems; reactions are grouped by the subsystem or pathway that their identifiers have in BiGG, VMH, KEGG or MetaCyc, so a group may be only a fragment of its pathway.
Gene identifiers with a prefix, such as gvg:HMPREF0421_20757, appear to be sequence matches in KEGG and can belong to other species.

1. ATP:carbamate phosphotransferase (rxn01016_c), EC 2.7.2.2
   Carbamate + ATP ⇌ ADP + Carbamoylphosphate  (cytosol)
   Genes: gvg:HMPREF0421_20757 or gvg:HMPREF0421_20758 or haxi:HAALTHF_04080n

2. ammonium-hydroxide:NADP+ oxidoreductase (rxn14028_c), EC 1.7.1.4
   Nitrite + 3 NADH + 4 H+ → NH4OH + H2O + 3 NAD  (cytosol)
   Genes: mah:MEALZ_2286

3. reduced ferredoxin:dinitrogen oxidoreductase (ATP-hydrolysing) (rxn06874_c), EC 1.18.6.1
   N2 + 16 H2O + 16 ATP + 8 Reducedferredoxin ⇌ H2 + 16 ADP + 16 Phosphate + 2 NH3 + 6 H+ + 8 Oxidizedferredoxin  (cytosol)
   Genes: cyp:PCC8801_1785

Genes: gvg:HMPREF0421_20757, gvg:HMPREF0421_20758, haxi:HAALTHF_04080n, mah:MEALZ_2286, cyp:PCC8801_1785